A KEGG organism pathway
Organism: Gossypium hirsutum (upland cotton) (Eukaryotes > Plants > Eudicots > Mallow family) (part 5 of 7)
The steps and any description are KEGG's general ones. This genome's genes are matched to them by orthology.

Further reactions:
* 4-Coumaryl alcohol <=> p-Hydroxyphenyl lignin (R04007, EC 1.11.1.7). Catalysed by peroxidase: 107886544, 107887406, 107887476, 107889497, 107889615, 107890006, 107891116, 107891250, 107892429, 107892853, 107892954, 107893564, 107893565, 107893566, 107893698, 107893939, 107895961, 107895990, 107896146, 107896147, 107896435, 107896436, 107896674, 107898089, 107898474, 107898559, 107898918, 107899656, 107901996, 107903099, 107903254, 107904021, 107904435, 107904826, 107905464, 107905536, 107905931, 107906803, 107907337, 107907735, 107908295, 107908372, 107908967, 107908968, 107909128, 107909481, 107909987, 107910290, 107911223, 107911435, 107912016, 107912929, 107913415, 107913636, 107914313, 107914322, 107914341, 107914564, 107915068, 107915669, 107915918, 107915919, 107915945, 107915957, 107916305, 107916306, 107917026, 107917053, 107917138, 107918292, 107918293, 107918657, 107918973, 107921848, 107921888, 107921914, 107922335, 107924255, 107924885, 107925084, 107925471, 107927057, 107927161, 107928271, 107928492, 107928493, 107928598, 107928809, 107929494, 107930837, 107932531, 107932995, 107933768, 107934116, 107934419, 107934750, 107935061, 107935094, 107936187, 107936315, 107936581, 107936721, 107936823, 107936831, 107936832, 107936833, 107936875, 107937102, 107937110, 107937645, 107938115, 107939266, 107939367, 107939386, 107939396, 107940358, 107940635, 107941539, 107942674, 107943865, 107944980, 107945128, 107945362, 107945392, 107945414, 107945916, 107946327, 107946726, 107947286, 107947594, 107947912, 107948094, 107948610, 107949272, 107949398, 107949407, 107949447, 107951347, 107951876, 107952179, 107953723, 107955572, 107956184, 107957038, 107957949, 107958203, 107958269, 107958290, 107958589, 107958963, 107959823, 107960866, 121202803, 121202811, 121206320, 121206321, 121206323, 121208273, 121209489, 121211110, 121211271, 121214674, 121215488, 121216781, 121217751, 121219268, 121219973, 121220086, 121220788, 121221009, 121221010, 121222166, 121222456, 121223077, 121224414, 121228266, 121229066, 121231926; peroxiredoxin 6: 107896588, 107916248.
* 5-O-Caffeoylshikimic acid <=> Caffeate. 5-O-Caffeoylshikimic acid + H2O <=> Caffeate + Shikimate (R10701, EC 3.1.1.-). Catalysed by caffeoylshikimate esterase: 107912371, 107922765, 107886647, 107897770, 107909565, 107913659, 107927194, 107927278, 107930665, 107942924, 107949563, 107951875.
* Sinapoyl aldehyde <=> Sinapoyl-CoA. Sinapoyl aldehyde + CoA + NADP+ <=> Sinapoyl-CoA + NADPH + H+ (R02220, EC 1.2.1.44). Catalysed by cinnamoyl-CoA reductase: 107906426, 107906697, 107944619, 107950021, 107953070, 107954293, 107958455, 107959302.
* Sinapoyl aldehyde <=> Sinapate. Sinapoyl aldehyde + NAD+ + H2O <=> Sinapate + NADH + H+ (R07441, EC 1.2.1.68). Catalysed by coniferyl-aldehyde dehydrogenase: 107901219, 107916427, 107930845, 107932952, 107933001, 107962664.
* Sinapoyl aldehyde <=> Sinapate. Sinapoyl aldehyde + NADP+ + H2O <=> Sinapate + NADPH + H+ (R07442, EC 1.2.1.68). Catalysed by coniferyl-aldehyde dehydrogenase: 107901219, 107916427, 107930845, 107932952, 107933001, 107962664.
* Geranylgeranyl diphosphate <=> Phytyl diphosphate. Geranylgeranyl diphosphate + 3 H+ + 3 NADPH <=> Phytyl diphosphate + 3 NADP+ (R02063, EC 1.3.1.83). Catalysed by geranylgeranyl diphosphate/geranylgeranyl-bacteriochlorophyllide a reductase: 107890070, 107891506, 107897682, 107949818.
* Geranylgeranyl diphosphate <=> all-trans-Nonaprenyl diphosphate. Geranylgeranyl diphosphate + 5 Isopentenyl diphosphate <=> all-trans-Nonaprenyl diphosphate + 5 Diphosphate (R09251, EC 2.5.1.85). Catalysed by all-trans-nonaprenyl-diphosphate synthase: 107891827, 107895305, 107915414, 107920469.
* (E,E)-Geranyllinalool <=> (E,E)-4,8,12-Trimethyltrideca-1,3,7,11-tetraene. (E,E)-Geranyllinalool + [Reduced NADPH---hemoprotein reductase] + Oxygen <=> (E,E)-4,8,12-Trimethyltrideca-1,3,7,11-tetraene + But-3-en-2-one + [Oxidized NADPH---hemoprotein reductase] + 2 H2O (R10562, EC 1.14.14.58). Catalysed by trimethyltridecatetraene/dimethylnonatriene synthase: 107932909, 107954054, 121203463.
* ent-7alpha-Hydroxykaur-16-en-19-oic acid <=> 6beta,7beta-Dihydroxykaurenoic acid. ent-7alpha-Hydroxykaur-16-en-19-oic acid + [Reduced NADPH---hemoprotein reductase] + Oxygen <=> 6beta,7beta-Dihydroxykaurenoic acid + [Oxidized NADPH---hemoprotein reductase] + H2O (R06296, EC 1.14.14.107). Catalysed by ent-kaurenoic acid monooxygenase: 107900560, 107918643, 107918755, 107919125, 107933259, 107933542, 107962110, 121204615.
* all-trans-Neurosporene <=> beta-Zeacarotene (R04801, EC 5.5.1.19). Catalysed by lycopene beta-cyclase: 107935548, 107954454.
* Dimethylallyl diphosphate <=> tRNA containing 6-isopentenyladenosine. Dimethylallyl diphosphate + tRNA adenine <=> Diphosphate + tRNA containing 6-isopentenyladenosine (R01122, EC 2.5.1.75). Catalysed by tRNA dimethylallyltransferase: 107903664, 107912792, 107948721, 121220862.
* cis-Zeatin <=> O-beta-D-Glucopyranosyl-cis-zeatin. UDP-glucose + cis-Zeatin <=> UDP + O-beta-D-Glucopyranosyl-cis-zeatin (R07260, EC 2.4.1.215). Catalysed by cis-zeatin O-glucosyltransferase: 107922142, 121213988.
* Dimethylallyl diphosphate <=> N6-(delta2-Isopentenyl)-adenosine 5'-monophosphate. Dimethylallyl diphosphate + AMP <=> Diphosphate + N6-(delta2-Isopentenyl)-adenosine 5'-monophosphate (R04038, EC 2.5.1.27). Catalysed by adenylate dimethylallyltransferase (cytokinin synthase): 107893329, 107897698, 107899616, 107903869, 107912422, 107918667, 107923176, 107949196, 107957227, 121204743, 121219980.
* N6-(delta2-Isopentenyl)-adenosine 5'-monophosphate <=> trans-Zeatin riboside monophosphate. N6-(delta2-Isopentenyl)-adenosine 5'-monophosphate + [Reduced NADPH---hemoprotein reductase] + Oxygen <=> trans-Zeatin riboside monophosphate + [Oxidized NADPH---hemoprotein reductase] + H2O (R08055). Catalysed by cytokinin trans-hydroxylase: 107917159, 107945836.
* Dihydrozeatin <=> Dihydrozeatin-O-glucoside. Dihydrozeatin + UDP-glucose <=> Dihydrozeatin-O-glucoside + UDP (R08076, EC 2.4.1.-). Catalysed by UDP-glucosyltransferase 73C: 107890155, 107895353, 107898239, 107899500, 107900739, 107907119, 107908170, 107917012, 107918565, 107918571, 107921360, 107933420, 107948117, 107948118, 107958769, 121209535, 121223569.
* N6-(Delta2-Isopentenyl)-adenine <=> Adenine. N6-(Delta2-Isopentenyl)-adenine + H2O + Acceptor <=> Adenine + 3-Methyl-2-butenal + Reduced acceptor (R05708, EC 1.5.99.12). Catalysed by cytokinin dehydrogenase: 107887245, 107889422, 107891330, 107893332, 107893390, 107901110, 107905468, 107907049, 107917563, 107918823, 107931753, 107932015, 107932208, 107932821, 107933262, 107935091, 107936339, 107948716, 107957688, 107957953, 107958799, 107962826, 121204790, 121225177, 121230667, 121231949.
* Dimethylallyl diphosphate <=> Isopentenyladenosine-5'-triphosphate. Dimethylallyl diphosphate + ATP <=> Isopentenyladenosine-5'-triphosphate + Diphosphate (R08051, EC 2.5.1.112). Catalysed by adenylate dimethylallyltransferase (cytokinin synthase): 107893329, 107897698, 107899616, 107903869, 107912422, 107918667, 107923176, 107949196, 107957227, 121204743, 121219980.
* Isopentenyladenosine-5'-triphosphate <=> trans-Zeatin riboside triphosphate. Isopentenyladenosine-5'-triphosphate + [Reduced NADPH---hemoprotein reductase] + Oxygen <=> trans-Zeatin riboside triphosphate + [Oxidized NADPH---hemoprotein reductase] + H2O (R08053). Catalysed by cytokinin trans-hydroxylase: 107917159, 107945836.
* Dimethylallyl diphosphate <=> Isoprene. Dimethylallyl diphosphate <=> Isoprene + Diphosphate (R08199, EC 4.2.3.27). Catalysed by isoprene synthase: 107898356, 107948996.
* Dimethylallyl diphosphate <=> 1-Hydroxy-2-methyl-2-butenyl 4-diphosphate. Dimethylallyl diphosphate + 2 Oxidized ferredoxin + H2O <=> 1-Hydroxy-2-methyl-2-butenyl 4-diphosphate + 2 Reduced ferredoxin + 2 H+ (R08210, EC 1.17.7.4). Catalysed by 4-hydroxy-3-methylbut-2-en-1-yl diphosphate reductase: 107886975, 107894193, 107947395, 121202848, 121214829, 121225701.
* Menaquinone <=> Menaquinol. Menaquinone + H+ + NADH <=> Menaquinol + NAD+ (R02964, EC 1.6.5.2). Catalysed by NAD(P)H dehydrogenase (quinone): 107886977, 107888732, 107903514, 107909376, 107917815, 107924906, 107928758, 107940870, 107940939, 107945664, 107950363, 107951781, 107957426, 121209693, 121222038.
* Phylloquinol <=> Phylloquinone. Phylloquinone + NADH + H+ <=> Phylloquinol + NAD+ (R03816, EC 1.6.5.2). Catalysed by NAD(P)H dehydrogenase (quinone): 107886977, 107888732, 107903514, 107909376, 107917815, 107924906, 107928758, 107940870, 107940939, 107945664, 107950363, 107951781, 107957426, 121209693, 121222038.
* L-Glutamate <=> 2-Oxoglutarate. 2 L-Glutamate + NAD+ <=> L-Glutamine + 2-Oxoglutarate + NADH + H+ (R00093, EC 1.4.1.14). Catalysed by glutamate synthase (NADH): 107929529, 107947250.
* 2-Oxoglutarate <=> Succinyl-CoA. 2-Oxoglutarate + CoA + NAD+ <=> Succinyl-CoA + CO2 + NADH + H+ (R08549, EC 1.2.1.105). Catalysed by 2-oxoglutarate dehydrogenase E1 component: 107897815, 107926029, 107926030, 107959878, 107959879; dihydrolipoyl dehydrogenase: 107888950, 107892112, 107910553, 107926533, 107943359, 107951589; 2-oxoglutarate dehydrogenase E2 component (dihydrolipoamide succinyltransferase): 107900586, 107903458, 107920296, 107926318, 107932777, 107962000.
* L-Glutamate <=> L-Glutamyl 5-phosphate. ATP + L-Glutamate <=> ADP + L-Glutamyl 5-phosphate (R00239, EC 2.7.2.11). Catalysed by delta-1-pyrroline-5-carboxylate synthetase: 107898839, 107899340, 107935332, 107940896, 107957998, 121209556, 121222614.
* L-Glutamate <=> N-Acetyl-L-glutamate. Acetyl-CoA + L-Glutamate <=> CoA + N-Acetyl-L-glutamate (R00259, EC 2.3.1.1). Catalysed by glutamate N-acetyltransferase / amino-acid N-acetyltransferase: 107889708, 107891029; amino-acid N-acetyltransferase: 107914345, 107922450, 107932571, 107959445, 121222420.
* N-Acetyl-L-glutamate <=> N-Acetyl-L-glutamate 5-phosphate. ATP + N-Acetyl-L-glutamate <=> ADP + N-Acetyl-L-glutamate 5-phosphate (R02649, EC 2.7.2.8). Catalysed by acetylglutamate kinase: 107895083, 107920004, 121225029.
* Uroporphyrinogen I <=> Coproporphyrinogen I. Uroporphyrinogen I <=> Coproporphyrinogen I + 4 CO2 (R04972, EC 4.1.1.37). Catalysed by uroporphyrinogen decarboxylase: 107897251, 107898607, 107904438, 107904738, 107918050.
* Coproporphyrinogen III <=> Coproporphyrin III. Coproporphyrinogen III + 3 Oxygen <=> Coproporphyrin III + 3 Hydrogen peroxide (R04178, EC 1.3.3.15). Catalysed by protoporphyrinogen/coproporphyrinogen III oxidase: 107899705, 107912235, 107924477, 107957004.
* Protoporphyrin <=> Magnesium protoporphyrin. ATP + Protoporphyrin + Magnesium cation + H2O <=> ADP + Orthophosphate + Magnesium protoporphyrin + 2 H+ (R03877, EC 6.6.1.1). Catalysed by magnesium chelatase subunit H: 107889405, 107891315; magnesium chelatase subunit D: 107938384, 121220143; magnesium chelatase subunit I: 107886685, 107925162, 107960227, 121218690.
* Magnesium protoporphyrin <=> Magnesium protoporphyrin monomethyl ester. S-Adenosyl-L-methionine + Magnesium protoporphyrin <=> S-Adenosyl-L-homocysteine + Magnesium protoporphyrin monomethyl ester (R04237, EC 2.1.1.11). Catalysed by magnesium-protoporphyrin O-methyltransferase: 107953584, 121219290.
* Magnesium protoporphyrin monomethyl ester <=> 13(1)-Hydroxy-magnesium-protoporphyrin IX 13-monomethyl ester. Magnesium protoporphyrin monomethyl ester + NADPH + H+ + Oxygen <=> 13(1)-Hydroxy-magnesium-protoporphyrin IX 13-monomethyl ester + NADP+ + H2O (R06265, EC 1.14.13.81). Catalysed by magnesium-protoporphyrin IX monomethyl ester (oxidative) cyclase: 107922564, 107922571.
* 13(1)-Hydroxy-magnesium-protoporphyrin IX 13-monomethyl ester <=> 13(1)-Oxo-magnesium-protoporphyrin IX 13-monomethyl ester. 13(1)-Hydroxy-magnesium-protoporphyrin IX 13-monomethyl ester + NADPH + H+ + Oxygen <=> 13(1)-Oxo-magnesium-protoporphyrin IX 13-monomethyl ester + NADP+ + 2 H2O (R06266, EC 1.14.13.81). Catalysed by magnesium-protoporphyrin IX monomethyl ester (oxidative) cyclase: 107922564, 107922571.
* 13(1)-Oxo-magnesium-protoporphyrin IX 13-monomethyl ester <=> Divinylprotochlorophyllide. 13(1)-Oxo-magnesium-protoporphyrin IX 13-monomethyl ester + NADPH + H+ + Oxygen <=> Divinylprotochlorophyllide + NADP+ + 2 H2O (R06267, EC 1.14.13.81). Catalysed by magnesium-protoporphyrin IX monomethyl ester (oxidative) cyclase: 107922564, 107922571.
* Heme <=> Heme O. Heme + H2O + trans,trans-Farnesyl diphosphate <=> Heme O + Diphosphate (R07411, EC 2.5.1.141). Catalysed by heme o synthase: 107890593, 107935205.
* Heme O <=> Heme A. Heme O + H2O + 2 Acceptor <=> Heme A + 2 Reduced acceptor (R07412, EC 1.17.99.9). Catalysed by heme a synthase: 107895159, 107920309.
* Heme <=> Biliverdin. Heme + 6 Reduced ferredoxin + 3 Oxygen + 6 H+ <=> Biliverdin + Fe2+ + CO + 6 Oxidized ferredoxin + 3 H2O (R11579, EC 1.14.15.20). Catalysed by heme oxygenase (biliverdin-producing, ferredoxin): 107901297, 107903293, 107942471, 107943214, 107962617.
* 3-Phospho-D-glycerate <=> 3-Phospho-D-glyceroyl phosphate. ATP + 3-Phospho-D-glycerate <=> ADP + 3-Phospho-D-glyceroyl phosphate (R01512, EC 2.7.2.3). Catalysed by phosphoglycerate kinase: 107889582, 107891144, 107917863, 107917864, 107922096, 107922181.
* 3-Phospho-D-glycerate <=> 3-Phosphonooxypyruvate. 3-Phospho-D-glycerate + NAD+ <=> 3-Phosphonooxypyruvate + NADH + H+ (R01513, EC 1.1.1.95). Catalysed by D-3-phosphoglycerate dehydrogenase / 2-oxoglutarate reductase: 107894299, 107930587, 107938153, 107943858, 107945142, 107953378, 121218179, 121228261.
* L-Serine <=> Pyruvate. L-Serine <=> Pyruvate + Ammonia (R00220, EC 4.3.1.19). Catalysed by threonine dehydratase: 107890152, 107899512, 107907693.
* L-Serine <=> O-Phospho-L-serine. O-Phospho-L-serine + H2O <=> L-Serine + Orthophosphate (R00582, EC 3.1.3.3). Catalysed by phosphoserine phosphatase: 107899356, 107941439, 107948997, 107953478, 107962834.
* O-Phospho-L-serine <=> 3-Phosphonooxypyruvate. O-Phospho-L-serine + 2-Oxoglutarate <=> 3-Phosphonooxypyruvate + L-Glutamate (R04173, EC 2.6.1.52). Catalysed by phosphoserine aminotransferase: 107955090, 107955620.
* L-Cystathionine <=> L-Homocysteine. L-Cystathionine + H2O <=> L-Homocysteine + Ammonia + Pyruvate (R01286, EC 4.4.1.13). Catalysed by cysteine-S-conjugate beta-lyase: 107925701, 107942593.
* 2-(2'-Methylthio)ethylmalic acid <=> 3-(2'-Methylthio)ethylmalic acid (R08620, EC 4.2.1.170). Catalysed by 3-isopropylmalate/(R)-2-methylmalate dehydratase large subunit: 107888894, 107888895, 107891889, 107891890, 107929168, 107930430.
* 2-Oxo-5-methylthiopentanoic acid <=> Homomethionine. 2-Oxo-5-methylthiopentanoic acid + L-Amino acid <=> Homomethionine + 2-Oxo acid (R08622, EC 2.6.1.-). Catalysed by branched-chain amino acid aminotransferase: 107898986, 107905173, 107905209, 107913347, 107921278, 107922272, 107925432, 107930548, 107938308, 107951135, 107957884, 121217891.
* 4-Methylthiobutylthiohydroximate <=> 3-Methylthiopropyl-desulfoglucosinolate. 4-Methylthiobutylthiohydroximate + UDP-glucose <=> 3-Methylthiopropyl-desulfoglucosinolate + UDP (R08668, EC 2.4.1.195). Catalysed by N-hydroxythioamide S-beta-glucosyltransferase: 107903698, 107916109, 107922512, 107957313, 107963785.
* L-Homocysteine <=> L-Methionine. 5-Methyltetrahydropteroyltri-L-glutamate + L-Homocysteine <=> Tetrahydropteroyltri-L-glutamate + L-Methionine (R04405, EC 2.1.1.14). Catalysed by 5-methyltetrahydropteroyltriglutamate--homocysteine methyltransferase: 107893151, 107893772, 107903852, 107936305, 107937302, 107940419, 107953125, 107962933, 121210143, 121223481, 121232212.
* L-Homocysteine <=> L-Methionine. S-Methyl-L-methionine + L-Homocysteine <=> 2 L-Methionine (R11063, EC 2.1.1.10). Catalysed by homocysteine S-methyltransferase: 107887709, 107909578, 107914791, 107927633, 107951360.
* 2-Phospho-D-glycerate <=> Phosphoenolpyruvate. 2-Phospho-D-glycerate <=> Phosphoenolpyruvate + H2O (R00658, EC 4.2.1.11). Catalysed by enolase 1/2/3: 107887050, 107890127, 107905355, 107908720, 107933168, 107935612, 107942127, 107949751, 107953663, 121212681.
* 2-Phospho-D-glycerate <=> 3-Phospho-D-glycerate (R01518, EC 5.4.2.11, 5.4.2.12). Catalysed by 2,3-bisphosphoglycerate-dependent phosphoglycerate mutase: 107905043, 107949200, 107957731, 107962433; 2,3-bisphosphoglycerate-independent phosphoglycerate mutase: 107902893, 107910752, 107915995, 107927473, 107951353; 2,3-bisphosphoglycerate-dependent phosphoglycerate mutase: 107897819, 107913202, 107945412.
* Ammonia <=> L-Glutamine. L-Glutamine + H2O <=> L-Glutamate + Ammonia (R00256, EC 6.3.5.5). Catalysed by carbamoyl-phosphate synthase large subunit: 107917754, 107939191; carbamoyl-phosphate synthase small subunit: 107890357, 107899531, 107911660, 107913712.
* L-Proline <=> (S)-1-Pyrroline-5-carboxylate. L-Proline + NAD+ <=> (S)-1-Pyrroline-5-carboxylate + NADH + H+ (R01248, EC 1.5.1.2). Catalysed by pyrroline-5-carboxylate reductase: 107900495, 107953821.
* L-Proline <=> (S)-1-Pyrroline-5-carboxylate. L-Proline + NADP+ <=> (S)-1-Pyrroline-5-carboxylate + NADPH + H+ (R01251, EC 1.5.1.2). Catalysed by pyrroline-5-carboxylate reductase: 107900495, 107953821.
* L-Proline <=> (S)-1-Pyrroline-5-carboxylate. L-Proline + Quinone <=> (S)-1-Pyrroline-5-carboxylate + Hydroquinone (R01253, EC 1.5.5.2). Catalysed by proline dehydrogenase: 107895437, 107912896, 107916714, 107954821, 107962246, 121204896.
* ATP + Glycerol <=> ADP + sn-Glycerol 3-phosphate (R00847, EC 2.7.1.30). Catalysed by glycerol kinase: 107937084, 107962991.
* Links sn-Glycerol 3-phosphate and Glycerol. sn-Glycerol 3-phosphate + H2O <=> Glycerol + Orthophosphate (R00841, EC 3.1.3.21). Catalysed by (DL)-glycerol-3-phosphatase: 107907487, 107942733.
* ADP <=> ATP. ATP + H2O <=> ADP + Orthophosphate (R00086, EC 3.6.1.15, 3.6.1.5). Catalysed by apyrase: 107902190, 107919991, 107920112, 107940657; nucleoside-triphosphatase: 107955084, 107955625; apyrase: 107892437, 107893168, 107937027, 107961896.
* Links 1-Acylglycerol and Glycerol. 1-Acylglycerol + H2O <=> Glycerol + Fatty acid (R01351, EC 3.1.1.23). Catalysed by acylglycerol lipase: 107890868, 107897771, 107900475, 107900631, 107904694, 107912371, 107922765, 107923149, 107930682, 107961514, 107962287, 107963746, 121206235, 121224451.
* Links D-Glyceraldehyde and D-Glycerate. D-Glyceraldehyde + NAD+ + H2O <=> D-Glycerate + NADH + H+ (R01752, EC 1.2.1.3). Catalysed by aldehyde dehydrogenase (NAD+): 107901426, 107909433, 107909633, 107910383, 107910577, 107935809, 107936560, 107937161, 107938664, 107943995, 107944576, 107946218, 107952035, 107955587, 107958575, 107959306, 107962530, 121210958, 121211266, 121217621, 121224459; aldehyde dehydrogenase family 7 member A1: 107900603.
* Links Triacylglycerol and 1,2-Diacyl-sn-glycerol. Triacylglycerol + H2O <=> 1,2-Diacyl-sn-glycerol + Fatty acid (R02250, EC 3.1.1.3). Catalysed by TAG lipase / steryl ester hydrolase / phospholipase A2 / LPA acyltransferase: 107935538, 107954455.
* 1,2-Diacyl-sn-glycerol <=> Phosphatidate. Phosphatidate + H2O <=> 1,2-Diacyl-sn-glycerol + Orthophosphate (R02239, EC 3.1.3.4). Catalysed by phosphatidate phosphatase LPIN: 107889724, 107891016, 107894222, 107899268, 107905560, 107910743, 107940184, 107940316, 107942651, 107948350, 107958112; diacylglycerol diphosphate phosphatase / phosphatidate phosphatase: 107899377, 107903076, 107904046, 107904048, 107923738, 107960069, 107960070.
* Phosphatidylserine <=> Phosphatidylethanolamine. Phosphatidylserine <=> Phosphatidylethanolamine + CO2 (R02055, EC 4.1.1.65). Catalysed by phosphatidylserine decarboxylase: 107929224, 107929560, 107932289, 107943413.
* Phosphatidylethanolamine <=> Phosphatidate. Phosphatidylethanolamine + H2O <=> Ethanolamine + Phosphatidate (R02051, EC 3.1.4.4). Catalysed by phospholipase D1/2: 107887211, 107896648, 107897264, 107904983, 107906879, 107908522, 107911935, 107911938, 107914161, 107917379, 107918952, 107927004, 107930070, 107931713, 107933195, 107936142, 107937367, 107937835, 107944262, 107945790, 107947492, 107950668, 107951929, 107953418, 107953783, 107957274, 107957278, 107957616, 107958953, 121204538, 121211302, 121213723, 121222258; phospholipase D3/4: 107901661, 107953736, 121231998.
* Phosphatidate <=> CDP-diacylglycerol. CTP + Phosphatidate <=> Diphosphate + CDP-diacylglycerol (R01799, EC 2.7.7.41). Catalysed by phosphatidate cytidylyltransferase: 107905679, 107907414, 107918072, 107920618, 107922527, 107924897, 107926308, 107930436, 107952767, 107954566, 107963710.
* Phosphatidylcholine <=> Phosphatidate. Phosphatidylcholine + H2O <=> Phosphatidate + Choline (R01310, EC 3.1.4.4). Catalysed by phospholipase D1/2: 107887211, 107896648, 107897264, 107904983, 107906879, 107908522, 107911935, 107911938, 107914161, 107917379, 107918952, 107927004, 107930070, 107931713, 107933195, 107936142, 107937367, 107937835, 107944262, 107945790, 107947492, 107950668, 107951929, 107953418, 107953783, 107957274, 107957278, 107957616, 107958953, 121204538, 121211302, 121213723, 121222258; phospholipase D3/4: 107901661, 107953736, 121231998.
* Phosphatidate <=> 1-Acyl-sn-glycerol 3-phosphate. Phosphatidate + CoA <=> 1-Acyl-sn-glycerol 3-phosphate + Acyl-CoA (R02241, EC 2.3.1.51). Catalysed by 1-acyl-sn-glycerol-3-phosphate acyltransferase: 107900054, 107906892, 107958945, 107961667; lysocardiolipin and lysophospholipid acyltransferase: 107894195, 107942854, 107943003, 121212239; lysophospholipid acyltransferase: 107887135, 107902543, 107910660, 107930863, 107939228, 107960123; lysophosphatidic acid acyltransferase / lysophosphatidylinositol acyltransferase: 107889540, 107891288, 107922390, 121214006, 121220165; TAG lipase / steryl ester hydrolase / phospholipase A2 / LPA acyltransferase: 107935538, 107954455.
* Phosphatidylcholine <=> 1,2-Diacyl-sn-glycerol. Phosphatidylcholine + H2O <=> 1,2-Diacyl-sn-glycerol + Choline phosphate (R01312, EC 3.1.4.3). Catalysed by phospholipase C: 107912080, 107913558, 107920295, 107924324, 107928748, 107944827, 107950357, 107953170, 107954330, 121219313.
* 1,2-Diacyl-sn-glycerol <=> Phosphatidate. ATP + 1,2-Diacyl-sn-glycerol <=> ADP + Phosphatidate (R02240, EC 2.7.1.107). Catalysed by diacylglycerol kinase (ATP): 107894122, 107903315, 107909183, 107916662, 107918202, 107920448, 107928256, 107932619, 107941448, 107942805, 107943915, 107946150, 107951241, 107953473, 107958693, 121212631.
* Links 1,2-Diacyl-sn-glycerol and Triacylglycerol. Phospholipid + 1,2-Diacyl-sn-glycerol <=> Lysophospholipid + Triacylglycerol (R05333, EC 2.3.1.158). Catalysed by phospholipid:diacylglycerol acyltransferase: 107891726, 107897707, 107901080, 107932867, 107941265, 107944192, 107947285, 107949699, 107953304, 107954163, 107960298, 121204773.
* Links Triacylglycerol and 1,2-Diacyl-sn-glycerol. Triacylglycerol + CoA <=> 1,2-Diacyl-sn-glycerol + Acyl-CoA (R02251, EC 2.3.1.20). Catalysed by diacylglycerol O-acyltransferase 1: 107932255, 121231954; diacylglycerol O-acyltransferase 2, plant: 107910844, 107911266, 107911671, 107911673, 107922753, 107923529, 107923781, 107924723, 107924749; diacylglycerol O-acyltransferase 3, plant: 107923625, 121223728; diacylglycerol/phytol O-acyltransferase: 107888440, 107923304, 107923756, 107927958, 107941770, 121214845.
* Links 1,2-Diacyl-sn-glycerol and Sulfoquinovosyldiacylglycerol. UDP-6-sulfoquinovose + 1,2-Diacyl-sn-glycerol <=> Sulfoquinovosyldiacylglycerol + UDP (R06867). Catalysed by sulfoquinovosyltransferase: 107891566, 107899046, 107930130, 107958043.
* Phosphatidylcholine <=> (9Z,12Z,15Z)-Octadecatrienoic acid. Phosphatidylcholine + H2O <=> 1-Acyl-sn-glycero-3-phosphocholine + (9Z,12Z,15Z)-Octadecatrienoic acid (R07859, EC 3.1.1.4). Catalysed by secretory phospholipase A2: 107907375, 107907519; TAG lipase / steryl ester hydrolase / phospholipase A2 / LPA acyltransferase: 107935538, 107954455.
* Phosphatidylcholine <=> (9Z,12Z,15Z)-Octadecatrienoic acid. Phosphatidylcholine + H2O <=> 2-Acyl-sn-glycero-3-phosphocholine + (9Z,12Z,15Z)-Octadecatrienoic acid (R07860, EC 3.1.1.32). Catalysed by phospholipase A1: 107919750, 107938619, 107947483, 107947484, 107952205; phospholipase A1: 107909109, 107916452, 107928340, 107937523, 107960271, 121230856.
* Phosphatidylethanolamine <=> 1,2-Diacyl-sn-glycerol. Phosphatidylethanolamine + H2O <=> 1,2-Diacyl-sn-glycerol + Ethanolamine phosphate (R02052, EC 3.1.4.3). Catalysed by phospholipase C: 107912080, 107913558, 107920295, 107924324, 107928748, 107944827, 107950357, 107953170, 107954330, 121219313.
* Phosphatidyl-N-methylethanolamine <=> Phosphatidyl-N-dimethylethanolamine. S-Adenosyl-L-methionine + Phosphatidyl-N-methylethanolamine <=> S-Adenosyl-L-homocysteine + Phosphatidyl-N-dimethylethanolamine (R03424, EC 2.1.1.71). Catalysed by phosphatidyl-N-methylethanolamine N-methyltransferase: 107901686, 107962277.
* Phosphatidyl-N-dimethylethanolamine <=> Phosphatidylcholine. S-Adenosyl-L-methionine + Phosphatidyl-N-dimethylethanolamine <=> S-Adenosyl-L-homocysteine + Phosphatidylcholine (R01320, EC 2.1.1.71). Catalysed by phosphatidyl-N-methylethanolamine N-methyltransferase: 107901686, 107962277.
* Phosphatidylethanolamine <=> 1,2-Diacyl-sn-glycerol. CDP-ethanolamine + 1,2-Diacyl-sn-glycerol <=> CMP + Phosphatidylethanolamine (R02057, EC 2.7.8.1). Catalysed by ethanolaminephosphotransferase: 107893848, 107895481, 107898745, 107903917, 107938064, 121228315.
* Phosphatidylserine <=> Phosphatidylethanolamine. Phosphatidylethanolamine + L-Serine <=> Phosphatidylserine + Ethanolamine (R07376, EC 2.7.8.29). Catalysed by phosphatidylserine synthase 2: 107888495, 107931303, 107946209, 121224155.
* ADP <=> ATP. ATP + NDP <=> ADP + Nucleoside triphosphate (R00331, EC 2.7.4.6). Catalysed by nucleoside-diphosphate kinase: 107895952, 107900804, 107929627, 107931375, 107934002, 107945569, 121221071, 121224342.
* L-Ornithine <=> L-Glutamate 5-semialdehyde. L-Ornithine + 2-Oxoglutarate <=> L-Glutamate 5-semialdehyde + L-Glutamate (R00667, EC 2.6.1.13). Catalysed by ornithine--oxo-acid transaminase: 107901879, 107961824.
* L-Glutamate 5-semialdehyde <=> L-Glutamyl 5-phosphate. L-Glutamate 5-semialdehyde + Orthophosphate + NADP+ <=> L-Glutamyl 5-phosphate + NADPH + H+ (R03313, EC 1.2.1.41). Catalysed by delta-1-pyrroline-5-carboxylate synthetase: 107898839, 107899340, 107935332, 107940896, 107957998, 121209556, 121222614.
* N-Acetyl-L-glutamate 5-semialdehyde <=> N-Acetyl-L-glutamate 5-phosphate. N-Acetyl-L-glutamate 5-semialdehyde + Orthophosphate + NADP+ <=> N-Acetyl-L-glutamate 5-phosphate + NADPH + H+ (R03443, EC 1.2.1.38). Catalysed by N-acetyl-gamma-glutamyl-phosphate reductase: 107894692, 107954150.
* L-Ornithine <=> Putrescine. L-Ornithine <=> Putrescine + CO2 (R00670, EC 4.1.1.17). Catalysed by ornithine decarboxylase: 107888839, 107888902, 107926754.
* N-Methylputrescine <=> 1-Methylpyrrolinium. N-Methylputrescine + Oxygen + H+ <=> 1-Methylpyrrolinium + Hydrogen peroxide + Ammonia (R04027, EC 1.4.3.21). Catalysed by primary-amine oxidase: 107886210, 107895118, 107922409, 107927763, 107928452, 107928693, 107931297, 107946240, 107949638, 107963669, 121214757.
* S-Adenosylmethioninamine + Putrescine <=> Spermidine. S-Adenosylmethioninamine + Putrescine <=> 5'-Methylthioadenosine + Spermidine (R01920, EC 2.5.1.16). Catalysed by spermidine synthase: 107886614, 107908990, 107909636, 107910988, 107926644, 107929559, 107947253, 107956533.
* sn-Glycerol 3-phosphate <=> Glycerone phosphate. sn-Glycerol 3-phosphate + NAD+ <=> Glycerone phosphate + NADH + H+ (R00842, EC 1.1.1.8). Catalysed by glycerol-3-phosphate dehydrogenase (NAD+): 107888713, 107889415, 107891323, 107892221, 107900567, 107926086, 107931593, 107962101, 107962228.
* sn-Glycerol 3-phosphate <=> Glycerone phosphate. sn-Glycerol 3-phosphate + FAD <=> Glycerone phosphate + FADH2 (R00848, EC 1.1.5.3). Catalysed by glycerol-3-phosphate dehydrogenase: 107904279, 107941675, 107942506, 107943654.
* sn-Glycerol 3-phosphate <=> 1-Acyl-sn-glycerol 3-phosphate. sn-Glycerol 3-phosphate + Acyl-CoA <=> 1-Acyl-sn-glycerol 3-phosphate + CoA (R00851, EC 2.3.1.15). Catalysed by glycerol-3-phosphate O-acyltransferase 3/4: 107898540, 107908616, 107922835, 107939384; glycerol-3-phosphate acyltransferase: 107889764, 107890975, 107893822, 107899048, 107910705, 107911527, 107918203, 107924404, 107926861, 107929998, 107930127, 107934309, 107942117, 107945497, 107955131, 107959863, 107961543, 107962466.
* sn-Glycerol 3-phosphate <=> 2-Acyl-sn-glycerol 3-phosphate. sn-Glycerol 3-phosphate + Acyl-CoA <=> 2-Acyl-sn-glycerol 3-phosphate + CoA (R06872, EC 2.3.1.198). Catalysed by glycerol-3-phosphate acyltransferase: 107889764, 107890975, 107893822, 107899048, 107910705, 107911527, 107918203, 107924404, 107926861, 107929998, 107930127, 107934309, 107942117, 107945497, 107955131, 107959863, 107961543, 107962466.
* D-Ribulose 5-phosphate <=> D-Xylulose 5-phosphate (R01529, EC 5.1.3.1). Catalysed by ribulose-phosphate 3-epimerase: 107895534, 107917647, 107926357, 107926380, 107926703, 107951272, 107953525, 121211034.
* 4-Hydroxy-3-polyprenylbenzoate <=> 3,4-Dihydroxy-5-polyprenylbenzoate. 4-Hydroxy-3-polyprenylbenzoate + 2 Reduced [2Fe-2S] ferredoxin + Oxygen + 2 H+ <=> 3,4-Dihydroxy-5-polyprenylbenzoate + 2 Oxidized [2Fe-2S] ferredoxin + H2O (R08770, EC 1.14.15.45). Catalysed by 4-hydroxy-3-polyprenylbenzoate 5-hydroxylase / 2-methoxy-6-polyprenylphenol 4-hydroxylase: 107890577, 107942321.
* 3,4-Dihydroxy-5-polyprenylbenzoate <=> 3-Methoxy-4-hydroxy-5-polyprenylbenzoate. 3,4-Dihydroxy-5-polyprenylbenzoate + S-Adenosyl-L-methionine <=> 3-Methoxy-4-hydroxy-5-polyprenylbenzoate + S-Adenosyl-L-homocysteine (R08771, EC 2.1.1.114). Catalysed by polyprenyldihydroxybenzoate methyltransferase / 3-demethylubiquinol 3-O-methyltransferase: 107922391, 107925417.
* 3-Methoxy-4-hydroxy-5-polyprenylbenzoate <=> 2-Polyprenyl-6-methoxyphenol. 3-Methoxy-4-hydroxy-5-polyprenylbenzoate <=> 2-Polyprenyl-6-methoxyphenol + CO2 (R08772, EC 4.1.1.130). Catalysed by 4-hydroxy-3-methoxy-5-polyprenylbenzoate decarboxylase: 107887417, 107910146.
* 2-Polyprenyl-6-methoxyphenol <=> 2-Polyprenyl-6-methoxy-1,4-benzoquinone. 2-Polyprenyl-6-methoxyphenol + Oxygen <=> 2-Polyprenyl-6-methoxy-1,4-benzoquinone + H2O (R08773, EC 1.14.13.-). Catalysed by 4-hydroxy-3-polyprenylbenzoate 5-hydroxylase / 2-methoxy-6-polyprenylphenol 4-hydroxylase: 107890577, 107942321.
* 2-Polyprenyl-6-methoxy-1,4-benzoquinone <=> 2-Polyprenyl-3-methyl-6-methoxy-1,4-benzoquinone. 2-Polyprenyl-6-methoxy-1,4-benzoquinone + S-Adenosyl-L-methionine <=> 2-Polyprenyl-3-methyl-6-methoxy-1,4-benzoquinone + S-Adenosyl-L-homocysteine (R08774). Catalysed by 2-methoxy-6-polyprenyl-1,4-benzoquinol methylase: 107918259, 107926104.
* 2-Polyprenyl-3-methyl-5-hydroxy-6-methoxy-1,4-benzoquinone <=> Ubiquinone. 2-Polyprenyl-3-methyl-5-hydroxy-6-methoxy-1,4-benzoquinone + S-Adenosyl-L-methionine <=> Ubiquinone + S-Adenosyl-L-homocysteine (R08781, EC 2.1.1.64). Catalysed by polyprenyldihydroxybenzoate methyltransferase / 3-demethylubiquinol 3-O-methyltransferase: 107922391, 107925417.

The pathway described above: Biosynthesis of secondary metabolites - Gossypium hirsutum (upland cotton)
KEGG pathway ghi01110
